One subsystem of Model Exported from COBRA Toolbox (hongzhonglu/yeast_GEM_multi_omics_analysis), a genome-scale metabolic model of Saccharomyces cerevisiae S288C: 13 reactions and 12 genes.

reaction | equation | compartment | EC | gene rule | PMID
thiosulfate:cyanide sulfurtranserase | hydrogen cyanide + thiosulfate <-> 2 H+ + sulphite + thiocyanate | cytoplasm | - | TUM1 or RDL1 or RDL2 | -
hypotaurine:NAD+ oxidoreductase | H2O + NAD + hypotaurine -> H+ + NADH + taurine | cytoplasm | - | - | -
FMNH2-dependent alkanesulfonate monooxygenase | FMNH2 + oxygen + 2-hydroxyethane-1-sulfonate -> FMN + glycolaldehyde + 2 H+ + H2O + sulphite | cytoplasm | - | - | -
sulfite reductase (NADPH2) | 4 H+ + 3 NADPH + sulphite -> 3 H2O + hydrogen sulfide + 3 NADP(+) | cytoplasm | - | MET10 and MET5 | -
Hydrogen sulfide oxidation | hydrogen sulfide + 2 oxygen -> H+ + sulphate | cytoplasm | - | - | -
sulfate adenylyltransferase (ADP) | ADP + H+ + sulphate -> 5'-adenylyl sulfate + phosphate | cytoplasm | - | APA1 | -
adenylyl-sulfate kinase | 5'-adenylyl sulfate + ATP -> 3'-phospho-5'-adenylyl sulfate + ADP + H+ | cytoplasm | - | MET14 | -
phosphoadenylyl-sulfate reductase (thioredoxin) | 3'-phospho-5'-adenylyl sulfate + TRX1 -> adenosine 3',5'-bismonophosphate + H+ + sulphite + TRX1 disulphide | cytoplasm | - | (TRX2 and MET16) or (TRX1 and MET16) | -
3',5'-bisphosphate nucleotidase | adenosine 3',5'-bismonophosphate + H2O -> AMP + phosphate | cytoplasm | - | MET22 | -
3-mercaptopyruvate sulfurtransferase | TRX1 + 3-mercaptopyruvate <-> hydrogen sulfide + pyruvate + TRX1 disulphide | cytoplasm | - | TUM1 | -
trithionate thiosulfohydrolase | H2O + trithionate <-> sulphate + thiosulfate | cytoplasm | - | - | -
L-cysteine hydrogen-sulfide-lyase (deaminating; pyruvate-forming) | H2O + L-cysteine <-> ammonium + pyruvate + hydrogen sulfide | cytoplasm | - | IRC7 | -
L-cysteine:2-oxoglutarate aminotransferase | 2-oxoglutarate + L-cysteine <-> L-glutamate + 3-mercaptopyruvate | cytoplasm | - | - | -

Genes: MET22, MET14, TRX2, MET16, TRX1, APA1, MET10, MET5, TUM1, RDL1, RDL2, IRC7

Subsystem: Sulfur metabolism